# Degradation of aromatic compounds - Ralstonia syzygii subsp. celebesensis
KEGG pathway rsg01220
Organism: Ralstonia syzygii subsp. celebesensis (Prokaryotes > Bacteria > Betaproteobacteria > Ralstonia)
Derived from the reference map by orthology, which does not show that the pathway is active here.
Only part of this genome's gene assignments is listed here.
Class: Pathway map

## Benzoate degradation, benzoate => catechol / methylbenzoate => methylcatechol (module M00551, complete in this genome)
1) Benzoate => (1R,6S)-1,6-Dihydroxycyclohexa-2,4-diene-1-carboxylate. Benzoate + NADH + H+ + Oxygen <=> (1R,6S)-1,6-Dihydroxycyclohexa-2,4-diene-1-carboxylate + NAD+ (R05621, EC 1.14.12.10). Catalysed by benzoate/toluate 1,2-dioxygenase subunit alpha: benA (JK151_11730); benzoate/toluate 1,2-dioxygenase subunit beta: benB (JK151_11735); benzoate/toluate 1,2-dioxygenase reductase component: JK151_11740.
2) (1R,6S)-1,6-Dihydroxycyclohexa-2,4-diene-1-carboxylate => Catechol. (1R,6S)-1,6-Dihydroxycyclohexa-2,4-diene-1-carboxylate + NAD+ <=> Catechol + NADH + CO2 + H+ (R00813, EC 1.3.1.25). Catalysed by dihydroxycyclohexadiene carboxylate dehydrogenase: JK151_11745.
3) New starting compound: Toluate => cis-1,2-Dihydroxy-4-methylcyclohexa-3,5-diene-1-carboxylate. Toluate + Oxygen + NADH + H+ <=> cis-1,2-Dihydroxy-4-methylcyclohexa-3,5-diene-1-carboxylate + NAD+ (R05290, EC 1.14.12.-). Catalysed by benzoate/toluate 1,2-dioxygenase subunit alpha: benA; benzoate/toluate 1,2-dioxygenase subunit beta: benB; benzoate/toluate 1,2-dioxygenase reductase component: JK151_11740.
4) cis-1,2-Dihydroxy-4-methylcyclohexa-3,5-diene-1-carboxylate => 4-Methylcatechol. cis-1,2-Dihydroxy-4-methylcyclohexa-3,5-diene-1-carboxylate + NAD+ <=> 4-Methylcatechol + CO2 + NADH + H+ (R05292, EC 1.3.1.67). Catalysed by dihydroxycyclohexadiene carboxylate dehydrogenase: JK151_11745.
5) New starting compound: o-Toluate => 1,2-Dihydroxy-6-methylcyclohexa-3,5-dienecarboxylate. o-Toluate + Oxygen + NADH + H+ <=> 1,2-Dihydroxy-6-methylcyclohexa-3,5-dienecarboxylate + NAD+ (R05428, EC 1.14.12.-). Catalysed by benzoate/toluate 1,2-dioxygenase subunit alpha: benA; benzoate/toluate 1,2-dioxygenase subunit beta: benB; benzoate/toluate 1,2-dioxygenase reductase component: JK151_11740.
6) 1,2-Dihydroxy-6-methylcyclohexa-3,5-dienecarboxylate => 2,3-Dihydroxytoluene. 1,2-Dihydroxy-6-methylcyclohexa-3,5-dienecarboxylate + NAD+ <=> 2,3-Dihydroxytoluene + NADH + CO2 + H+ (R05314, EC 1.3.1.68). Catalysed by dihydroxycyclohexadiene carboxylate dehydrogenase: JK151_11745.
7) New starting compound: m-Methylbenzoate => 1,6-Dihydroxy-5-methylcyclohexa-2,4-dienecarboxylate. m-Methylbenzoate + NADH + Oxygen + H+ <=> 1,6-Dihydroxy-5-methylcyclohexa-2,4-dienecarboxylate + NAD+ (R05665, EC 1.14.12.-). Catalysed by benzoate/toluate 1,2-dioxygenase subunit alpha: benA; benzoate/toluate 1,2-dioxygenase subunit beta: benB; benzoate/toluate 1,2-dioxygenase reductase component: JK151_11740.
8) 1,6-Dihydroxy-5-methylcyclohexa-2,4-dienecarboxylate => 2,3-Dihydroxytoluene. 1,6-Dihydroxy-5-methylcyclohexa-2,4-dienecarboxylate + NAD+ <=> 2,3-Dihydroxytoluene + CO2 + NADH + H+ (R05309, EC 1.3.1.-). Catalysed by dihydroxycyclohexadiene carboxylate dehydrogenase: JK151_11745.

## Catechol ortho-cleavage, catechol => 3-oxoadipate (module M00568, complete in this genome)
1) Catechol => cis,cis-Muconate. Catechol + Oxygen <=> cis,cis-Muconate (R00817, EC 1.13.11.1). Catalysed by catechol 1,2-dioxygenase: catA (JK151_11725).
2) cis,cis-Muconate <=> (S)-5-Oxo-2,5-dihydrofuran-2-acetate (R06989, EC 5.5.1.1). Catalysed by muconate cycloisomerase: JK151_11715.
3) (S)-5-Oxo-2,5-dihydrofuran-2-acetate <=> 2-Oxo-2,3-dihydrofuran-5-acetate (R06990, EC 5.3.3.4). Catalysed by muconolactone D-isomerase: catC (JK151_11720).
4) 2-Oxo-2,3-dihydrofuran-5-acetate => 3-Oxoadipate. 2-Oxo-2,3-dihydrofuran-5-acetate + H2O <=> 3-Oxoadipate (R02991, EC 3.1.1.24). Catalysed by 3-oxoadipate enol-lactonase: JK151_03880, pcaD (JK151_08300).

## Further reactions
- 2-Hydroxymuconate <=> gamma-Oxalocrotonate (R03966, EC 5.3.2.6). Catalysed by 4-oxalocrotonate tautomerase: JK151_18075, JK151_22350.
- 2-Hydroxy-5-methyl-cis,cis-muconate <=> 2-Oxo-5-methyl-cis-muconate (R05389, EC 5.3.2.6). Catalysed by 4-oxalocrotonate tautomerase: JK151_18075, JK151_22350.
- trans-Cinnamate => cis-3-(3-Carboxyethenyl)-3,5-cyclohexadiene-1,2-diol. trans-Cinnamate + Oxygen + NADH + H+ <=> cis-3-(3-Carboxyethenyl)-3,5-cyclohexadiene-1,2-diol + NAD+ (R06783, EC 1.14.12.19). Catalysed by 3-phenylpropionate/trans-cinnamate dioxygenase ferredoxin reductase component: JK151_10190.
- trans-3-Hydroxycinnamate => trans-2,3-Dihydroxycinnamate. trans-3-Hydroxycinnamate + Oxygen + NADH + H+ <=> trans-2,3-Dihydroxycinnamate + H2O + NAD+ (R06787, EC 1.14.13.127). Catalysed by 3-(3-hydroxy-phenyl)propionate hydroxylase: JK151_04785.
- Naphthalene => cis-1,2-Dihydronaphthalene-1,2-diol. Naphthalene + Oxygen + NADH + H+ <=> cis-1,2-Dihydronaphthalene-1,2-diol + NAD+ (R02968, EC 1.14.12.12). Catalysed by naphthalene 1,2-dioxygenase ferredoxin component: JK151_19145; naphthalene 1,2-dioxygenase ferredoxin reductase component: JK151_19130.
- 4-Methylcatechol => 3-Methyl-cis,cis-hexadienedioate. 4-Methylcatechol + Oxygen <=> 3-Methyl-cis,cis-hexadienedioate (R05299, EC 1.13.11.1). Catalysed by catechol 1,2-dioxygenase: catA.
- 3-Methyl-cis,cis-hexadienedioate <=> 3-Methylmuconolactone (R09229, EC 5.5.1.1). Catalysed by muconate cycloisomerase: JK151_11715.
- Toluate => cis-1,2-Dihydroxy-4-methylcyclohexa-3,5-diene-1-carboxylate. Toluate + Oxygen + NADPH + H+ <=> cis-1,2-Dihydroxy-4-methylcyclohexa-3,5-diene-1-carboxylate + NADP+ (R05291, EC 1.14.12.-). Catalysed by benzoate/toluate 1,2-dioxygenase subunit alpha: benA; benzoate/toluate 1,2-dioxygenase subunit beta: benB; benzoate/toluate 1,2-dioxygenase reductase component: JK151_11740.
- cis-1,2-Dihydroxy-4-methylcyclohexa-3,5-diene-1-carboxylate => 4-Methylcatechol. cis-1,2-Dihydroxy-4-methylcyclohexa-3,5-diene-1-carboxylate + NADP+ <=> 4-Methylcatechol + CO2 + NADPH + H+ (R05293, EC 1.3.1.67). Catalysed by dihydroxycyclohexadiene carboxylate dehydrogenase: JK151_11745.
- 3,4-Dihydroxybenzoate => 3-Carboxy-cis,cis-muconate. 3,4-Dihydroxybenzoate + Oxygen <=> 3-Carboxy-cis,cis-muconate (R01631, EC 1.13.11.3). Catalysed by protocatechuate 3,4-dioxygenase, alpha subunit: pcaG (JK151_11530); protocatechuate 3,4-dioxygenase, beta subunit: pcaH (JK151_11525).
- 3-Carboxy-cis,cis-muconate => 2-Carboxy-2,5-dihydro-5-oxofuran-2-acetate. 2-Carboxy-2,5-dihydro-5-oxofuran-2-acetate <=> 3-Carboxy-cis,cis-muconate (R03307, EC 5.5.1.2). Catalysed by 3-carboxy-cis,cis-muconate cycloisomerase: JK151_12170.
- 2-Carboxy-2,5-dihydro-5-oxofuran-2-acetate => 2-Oxo-2,3-dihydrofuran-5-acetate. 2-Carboxy-2,5-dihydro-5-oxofuran-2-acetate <=> 2-Oxo-2,3-dihydrofuran-5-acetate + CO2 (R03470, EC 4.1.1.44). Catalysed by 4-carboxymuconolactone decarboxylase: JK151_08185, pcaC (JK151_08305).
- 4-Hydroxybenzoate => 3,4-Dihydroxybenzoate. 4-Hydroxybenzoate + Oxygen + NADPH + H+ <=> 3,4-Dihydroxybenzoate + NADP+ + H2O (R01298, EC 1.14.13.2). Catalysed by p-hydroxybenzoate 3-monooxygenase: pobA (JK151_08340).
- Benzoate => (1R,6S)-1,6-Dihydroxycyclohexa-2,4-diene-1-carboxylate. Benzoate + NADPH + H+ + Oxygen <=> (1R,6S)-1,6-Dihydroxycyclohexa-2,4-diene-1-carboxylate + NADP+ (R05622, EC 1.14.12.10). Catalysed by benzoate/toluate 1,2-dioxygenase subunit alpha: benA; benzoate/toluate 1,2-dioxygenase subunit beta: benB; benzoate/toluate 1,2-dioxygenase reductase component: JK151_11740.
- Phenol => 4-Hydroxybenzoate. 4-Hydroxybenzoate <=> Phenol + CO2 (R01238, EC 4.1.1.61). Catalysed by flavin prenyltransferase: JK151_15535.
- 3-(3-Hydroxyphenyl)propanoic acid => 3-(2,3-Dihydroxyphenyl)propanoate. 3-(3-Hydroxyphenyl)propanoic acid + Oxygen + NADH + H+ <=> 3-(2,3-Dihydroxyphenyl)propanoate + H2O + NAD+ (R06786, EC 1.14.13.127). Catalysed by 3-(3-hydroxy-phenyl)propionate hydroxylase: JK151_04785.
- Phenylpropanoate => cis-3-(Carboxy-ethyl)-3,5-cyclo-hexadiene-1,2-diol. Phenylpropanoate + Oxygen + NADH + H+ <=> cis-3-(Carboxy-ethyl)-3,5-cyclo-hexadiene-1,2-diol + NAD+ (R06782, EC 1.14.12.19). Catalysed by 3-phenylpropionate/trans-cinnamate dioxygenase ferredoxin reductase component: JK151_10190.
- 1-Methylnaphthalene => cis-1,2-Dihydroxy-1,2-dihydro-8-methylnaphthalene. 1-Methylnaphthalene + Oxygen + NADH + H+ <=> cis-1,2-Dihydroxy-1,2-dihydro-8-methylnaphthalene + NAD+ (R06909, EC 1.14.12.12). Catalysed by naphthalene 1,2-dioxygenase ferredoxin component: JK151_19145; naphthalene 1,2-dioxygenase ferredoxin reductase component: JK151_19130.
- 1-Hydroxymethylnaphthalene => 1-Naphthaldehyde. 1-Hydroxymethylnaphthalene + NAD+ <=> 1-Naphthaldehyde + NADH + H+ (R06917, EC 1.1.1.1). Catalysed by S-(hydroxymethyl)glutathione dehydrogenase / alcohol dehydrogenase: JK151_05370; alcohol dehydrogenase, propanol-preferring: adhP (JK151_03205), JK151_20550.
- (2-Naphthyl)methanol => 2-Naphthaldehyde. (2-Naphthyl)methanol + NAD+ <=> 2-Naphthaldehyde + NADH + H+ (R06927, EC 1.1.1.1). Catalysed by S-(hydroxymethyl)glutathione dehydrogenase / alcohol dehydrogenase: JK151_05370; alcohol dehydrogenase, propanol-preferring: adhP, JK151_20550.
- Nitrobenzene => Catechol. Nitrobenzene + Oxygen + NADH + H+ <=> Catechol + Nitrite + NAD+ (R07706, EC 1.14.12.23). Catalysed by naphthalene 1,2-dioxygenase ferredoxin component: JK151_19145; naphthalene 1,2-dioxygenase ferredoxin reductase component: JK151_19130.
- 2-Fluorobenzoate => 6-Fluorocyclohexadiene-cis,cis-1,2-diol-1-carboxylate. 2-Fluorobenzoate + NADH + H+ + Oxygen <=> 6-Fluorocyclohexadiene-cis,cis-1,2-diol-1-carboxylate + NAD+ (R08101, EC 1.14.12.10). Catalysed by benzoate/toluate 1,2-dioxygenase subunit alpha: benA; benzoate/toluate 1,2-dioxygenase subunit beta: benB; benzoate/toluate 1,2-dioxygenase reductase component: JK151_11740.
- 3-Fluorobenzoate => 5-Fluorocyclohexadiene-cis,cis-1,2-diol-1-carboxylate. 3-Fluorobenzoate + NADH + H+ + Oxygen <=> 5-Fluorocyclohexadiene-cis,cis-1,2-diol-1-carboxylate + NAD+ (R08109, EC 1.14.12.10). Catalysed by benzoate/toluate 1,2-dioxygenase subunit alpha: benA; benzoate/toluate 1,2-dioxygenase subunit beta: benB; benzoate/toluate 1,2-dioxygenase reductase component: JK151_11740.
- 5-Fluorocyclohexadiene-cis,cis-1,2-diol-1-carboxylate => 4-Fluorocatechol. 5-Fluorocyclohexadiene-cis,cis-1,2-diol-1-carboxylate + NAD+ <=> 4-Fluorocatechol + NADH + CO2 + H+ (R08112, EC 1.3.1.25). Catalysed by dihydroxycyclohexadiene carboxylate dehydrogenase: JK151_11745.
- 4-Fluorobenzoate => 4-Fluorocyclohexadiene-cis,cis-1,2-diol-1-carboxylate. 4-Fluorobenzoate + NADH + H+ + Oxygen <=> 4-Fluorocyclohexadiene-cis,cis-1,2-diol-1-carboxylate + NAD+ (R08110, EC 1.14.12.10). Catalysed by benzoate/toluate 1,2-dioxygenase subunit alpha: benA; benzoate/toluate 1,2-dioxygenase subunit beta: benB; benzoate/toluate 1,2-dioxygenase reductase component: JK151_11740.
- 4-Fluorocyclohexadiene-cis,cis-1,2-diol-1-carboxylate => 4-Fluorocatechol. 4-Fluorocyclohexadiene-cis,cis-1,2-diol-1-carboxylate + NAD+ <=> 4-Fluorocatechol + NADH + CO2 + H+ (R08113, EC 1.3.1.25). Catalysed by dihydroxycyclohexadiene carboxylate dehydrogenase: JK151_11745.
- 2,4-Dinitrotoluene => 4-Methyl-5-nitrocatechol. 2,4-Dinitrotoluene + NADH + Oxygen + H+ <=> 4-Methyl-5-nitrocatechol + NAD+ + Nitrite (R09233, EC 1.14.12.24). Catalysed by naphthalene 1,2-dioxygenase ferredoxin component: JK151_19145; naphthalene 1,2-dioxygenase ferredoxin reductase component: JK151_19130.

## Modules complete in this genome
- Benzoate degradation, benzoate => catechol / methylbenzoate => methylcatechol (M00551)
- Catechol ortho-cleavage, catechol => 3-oxoadipate (M00568)
